Cardiolipin Biosynthesis CL(i-14:0/i-16:0/a-17:0/i-20:0) (SMP0063023, PW063982)

Organism: Homo sapiens
Category: Disease

Summary
Cardiolipin (CL) is an important component of the inner mitochondrial membrane where it constitutes about 20% of the total lipid composition. It is essential for the optimal function of numerous enzymes that are involved in mitochondrial energy metabolism. (Wikipedia) Cardiolipin biosynthesis occurs mainly in the mitochondria, but there also exists an alternative synthesis route for CDP-diacylglycerol that takes place in the endoplasmic reticulum. This second route may supplement this pathway. All membrane-localized enzymes are coloured dark green in the image. First, dihydroxyacetone phosphate (or glycerone phosphate) from glycolysis is used by the cytosolic enzyme glycerol-3-phosphate dehydrogenase [NAD(+)] to synthesize sn-glycerol 3-phosphate. Second, the mitochondrial outer membrane enzyme glycerol-3-phosphate acyltransferase esterifies an acyl-group to the sn-1 position of sn-glycerol 3-phosphate to form 1-acyl-sn-glycerol 3-phosphate (lysophosphatidic acid or LPA). Third, the enzyme 1-acyl-sn-glycerol-3-phosphate acyltransferase converts LPA into phosphatidic acid (PA or 1,2-diacyl-sn-glycerol 3-phosphate) by esterifying an acyl-group to the sn-2 position of the glycerol backbone. PA is then transferred to the inner mitochondrial membrane to continue cardiolipin synthesis. Fourth, magnesium-dependent phosphatidate cytidylyltransferase catalyzes the conversion of PA into CDP-diacylglycerol. Fifth, CDP-diacylglycerol--glycerol-3-phosphate 3-phosphatidyltransferase synthesizes phosphatidylglycerophosphate (PGP). Sixth, phosphatidylglycerophosphatase and protein-tyrosine phosphatase dephosphorylates PGP to form phosphatidylglycerol (PG). Last, cardiolipin synthase catalyzes the synthesis of cardiolipin by transferring a phosphatidyl group from a second CDP-diacylglycerol to PG. It requires a divalent metal cation cofactor. Newly synthesized cardiolipins undergo remodeling, a process carried out by the enzyme tafazzin. A mutated tafazzin gene disrupts this post-synthetic remodeling and causes Barth syndrome (BTHS), an X-linked human disease (PMID: 16973164). BTHS patients seem to lack acyl specificity and consequently, many potential cardiolipin species can exist (PMID: 16226238).

Reactions and transport
1. NADH + Dihydroxyacetone phosphate + Hydrogen Ion => NAD + Glycerol 3-phosphate; enzyme: Glycerol-3-phosphate dehydrogenase [NAD(+)], cytoplasmic (GPD1)
2. Isotetradecanoyl-CoA + Glycerol 3-phosphate => Coenzyme A + LPA(i-14:0/0:0); enzyme: Glycerol-3-phosphate acyltransferase 1, mitochondrial (GPAM)
3. LPA(i-14:0/0:0) + Isohexadecanoyl-CoA => Coenzyme A + PA(i-14:0/i-16:0); enzyme: 1-acyl-sn-glycerol-3-phosphate acyltransferase epsilon (AGPAT5)
4. Cytidine triphosphate + PA(i-14:0/i-16:0) => CDP-DG(i-14:0/i-16:0) + Pyrophosphate; enzyme: Phosphatidate cytidylyltransferase 2 (CDS2); EC 2.7.7.41
5. CDP-DG(i-14:0/i-16:0) + Glycerol 3-phosphate => Cytidine monophosphate + PGP(i-14:0/i-16:0); enzyme: CDP-diacylglycerol--glycerol-3-phosphate 3-phosphatidyltransferase, mitochondrial (PGS1); EC 2.7.8.5
6. Water + PGP(i-14:0/i-16:0) => PG(i-14:0/i-16:0) + Phosphate; enzyme: Phosphatidylglycerophosphatase and protein-tyrosine phosphatase 1 (PTPMT1)
7. PG(i-14:0/i-16:0) + CDP-DG(a-17:0/i-20:0) => Cytidine monophosphate + CL(i-14:0/i-16:0/a-17:0/i-20:0); enzyme: Cardiolipin synthase (CRLS1)

Linked pathways
Glycolysis via Dihydroxyacetone phosphate

Proteins
Phosphatidate cytidylyltransferase 2 (CDS2, O95674); Cardiolipin synthase (CRLS1, Q9UJA2); CDP-diacylglycerol--glycerol-3-phosphate 3-phosphatidyltransferase, mitochondrial (PGS1, Q32NB8); Glycerol-3-phosphate acyltransferase 1, mitochondrial (GPAM, Q9HCL2); Glycerol-3-phosphate dehydrogenase [NAD(+)], cytoplasmic (GPD1, P21695); Phosphatidylglycerophosphatase and protein-tyrosine phosphatase 1 (PTPMT1, Q8WUK0); 1-acyl-sn-glycerol-3-phosphate acyltransferase epsilon (AGPAT5, Q9NUQ2)

Metabolites
CDP-DG(a-17:0/i-20:0); CDP-DG(i-14:0/i-16:0); CL(i-14:0/i-16:0/a-17:0/i-20:0); Coenzyme A; Cytidine monophosphate; Cytidine triphosphate; Dihydroxyacetone phosphate; Glycerol 3-phosphate; Hydrogen Ion; Isohexadecanoyl-CoA; Isotetradecanoyl-CoA; LPA(i-14:0/0:0); NAD; NADH; PA(i-14:0/i-16:0); PG(i-14:0/i-16:0); PGP(i-14:0/i-16:0); Phosphate; Pyrophosphate; Water

References
PMID 16678169, PMID 21173190, PMID 22409430, PMID 18238778, PMID 16460752, PMID 24549054, PMID 7772607, PMID 14702039, PMID 17974005